AGORA2 Bacillus thuringiensis serovar kurstaki str HD73: Tyrosine metabolism
Organism: Bacillus thuringiensis serovar kurstaki str HD73
4 reactions and 16 genes.

- NAD+ + Prephenate => 3-(4-hydroxyphenyl)pyruvate + CO2 + NADH in the cytosol. prephenate dehydrogenase (EC 1.3.1.12), encoded by 1279365.3.3026_15.peg.
- 3-(4-hydroxyphenyl)pyruvate + O2 => CO2 + homogentisate in the cytosol. 4-Hydroxyphenylpyruvate:Oxygen Oxidoreductase (EC 1.13.11.27), encoded by HD73_RS01245.
- 2-Oxoglutarate + L-tyrosine <=> 3-(4-hydroxyphenyl)pyruvate + L-glutamate in the cytosol. Tyrosine Transaminase (EC 2.6.1.1, 2.6.1.5, 2.6.1.57, 2.6.1.9), encoded by 1279365.3.1744_17_20.peg or 1279365.3.1744_17_20.peg or 1279365.3.1774_16_21.peg or 1279365.3.1774_16_21.peg or 1279365.3.2155_21.peg or 1279365.3.2913_21.peg or 1279365.3.3025_17_20.peg or 1279365.3.3025_17_20.peg or 1279365.3.3249_21.peg or 1279365.3.3324_21.peg or 1279365.3.3394_21.peg or 1279365.3.3395_21.peg or 1279365.3.3425_21.peg or 1279365.3.3426_21.peg or 1279365.3.4042_21.peg or 1279365.3.5199_21.peg.
- NADP+ + Prephenate => 3-(4-hydroxyphenyl)pyruvate + CO2 + NADPH in the cytosol. PrephenateNADP+ oxidoreductase(decarboxylating) (EC 1.3.1.13), encoded by HD73_RS15260.